Organism: Bos taurus
Category: Metabolite Pathway / Metabolic
Propagated by homology from SMP0021254

Summary
A triglyceride (TG, triacylglycerol, TAG, or triacylglyceride) is an ester derived from glycerol and three fatty acids. Triglycerides are the main constituents of body fat in humans and other animals, as well as vegetable fat. They are also present in the blood to enable the bidirectional transference of adipose fat and blood glucose from the liver, and are a major component of human skin oils (Wikipedia). De novo biosynthesis of triglycerides is also known as the phosphatidic acid pathway, and it is mainly associated with the liver and adipose tissue. All membrane-localized enzymes are coloured dark green in the image. First, dihydroxyacetone phosphate (or glycerone phosphate) from glycolysis is used by the cytosolic enzyme glycerol-3-phosphate dehydrogenase [NAD(+)] to synthesize sn-glycerol 3-phosphate. Second, the mitochondrial outer membrane enzyme glycerol-3-phosphate acyltransferase esterifies an acyl-group to the sn-1 position of sn-glycerol 3-phosphate to form 1-acyl-sn-glycerol 3-phosphate (lysophosphatidic acid or LPA). The next three steps are localized to the endoplasmic reticulum membrane. The enzyme 1-acyl-sn-glycerol-3-phosphate acyltransferase converts LPA into phosphatidic acid (1,2-diacyl-sn-glycerol 3-phosphate) by esterifying an acyl-group to the sn-2 position of the glycerol backbone. Next, magnesium-dependent phosphatidate phosphatase catalyzes the conversion of phosphatidic acid into diacylglycerol. Last, the enzyme diacylglycerol O-acyltransferase synthesizes triacylglycerol from diacylglycerol and a fatty acyl-CoA.

Proteins
Glycerol-3-phosphate dehydrogenase [NAD(+)], cytoplasmic (GPD1, Q5EA88); Dihydroxyacetone phosphate acyltransferase (GNPAT, A4IF87); Lipin 1 (LPIN1, E1BPE8); Diacylglycerol O-acyltransferase 1 (DGAT1, Q8MK44); 1-acyl-sn-glycerol-3-phosphate acyltransferase alpha (AGPAT1, Q95JH2)

Metabolites
Adrenoyl-CoA; Coenzyme A; DG(16:1(9Z)/20:0/0:0); Dihydroxyacetone phosphate; Eicosanoyl-CoA; Glycerol 3-phosphate; Hydrogen Ion; LPA(16:1(9Z)/0:0); NAD; NADH; PA(16:1(9Z)/20:0); Palmitoleyl-CoA; Phosphate; TG(16:1(9Z)/20:0/22:4(7Z,10Z,13Z,16Z)); Water

Steps
1. NADH + Dihydroxyacetone phosphate + Hydrogen Ion => NAD + Glycerol 3-phosphate; enzyme: Glycerol-3-phosphate dehydrogenase [NAD(+)], cytoplasmic (GPD1)
2. Palmitoleyl-CoA + Glycerol 3-phosphate => Coenzyme A + LPA(16:1(9Z)/0:0); enzyme: Dihydroxyacetone phosphate acyltransferase (GNPAT)
3. Transport: LPA(16:1(9Z)/0:0) [Mitochondrial Outer Membrane] => LPA(16:1(9Z)/0:0) [Endoplasmic Reticulum Membrane]
4. Eicosanoyl-CoA + LPA(16:1(9Z)/0:0) => Coenzyme A + PA(16:1(9Z)/20:0); enzyme: 1-acyl-sn-glycerol-3-phosphate acyltransferase alpha (AGPAT1)
5. Water + PA(16:1(9Z)/20:0) => DG(16:1(9Z)/20:0/0:0) + Phosphate; enzyme: Lipin 1 (LPIN1)
6. DG(16:1(9Z)/20:0/0:0) + Adrenoyl-CoA => Coenzyme A + TG(16:1(9Z)/20:0/22:4(7Z,10Z,13Z,16Z)); enzyme: Diacylglycerol O-acyltransferase 1 (DGAT1)

Linked pathways
Glycolysis via Dihydroxyacetone phosphate

References
PMID 8944226, PMID 16305752, PMID 11860120, PMID 19393038, PMID 11827942, PMID 12077321

Pathway: De Novo Triacylglycerol Biosynthesis TG(16:1(9Z)/20:0/22:4(7Z,10Z,13Z,16Z)) (SMP0074405, PW075421)